AGORA2 Enterococcus faecium E1574: Ubiquinone and other terpenoid-quinone biosynthesis
Organism: Enterococcus faecium E1574
19 reactions and 2 genes.

1. isochorismate synthase (ICHORS), EC 5.4.99.6
   chorismate ⇌ Isochorismate  (cytosol)

2. 2 succinyl 6 hydroxy 2 4 cyclohexadiene 1 carboxylate synthase (2S6HCC), EC 4.2.99.20, 2.2.1.9
   2-Oxoglutarate + proton + Isochorismate ⇌ 2-Succinyl-6-hydroxy-2,4-cyclohexadiene-1-carboxylate + Carbon dioxide + Pyruvate  (cytosol)

3. O-succinylbenzoate-CoA synthase (SUCBZS), EC 4.2.1.-
   2-Succinyl-6-hydroxy-2,4-cyclohexadiene-1-carboxylate → Water + o-Succinylbenzoate  (cytosol)

4. o-succinylbenzoate-CoA ligase (SUCBZL), EC 6.2.1.26
   ATP + Coenzyme A + o-Succinylbenzoate → AMP + Diphosphate + O-Succinylbenzoyl-CoA  (cytosol)

5. 1,4-dihydroxy-2-naphthoyl-CoA synthase (DHNAS)
   proton + O-Succinylbenzoyl-CoA → 1,4-Dihydroxy-2-naphthoyl-CoA + Water  (cytosol)

6. 1,4-dihydroxy-2-naphthoyl-CoA hydrolase (NCOAH)
   1,4-Dihydroxy-2-naphthoyl-CoA + Water → Coenzyme A + 1,4-Dihydroxy-2-naphthoate + proton  (cytosol)

7. 1,4-dihydroxy-2-naphthoate octaprenyltransferase (DHNAOT)
   1,4-Dihydroxy-2-naphthoate + all-trans-Octaprenyl diphosphate → 2-Demethylmenaquinone 8 + Carbon dioxide + proton + Diphosphate  (cytosol)
   Genes: 1138897.3.2326.peg

8. S-adenosylmethione:2-demthylmenaquinone methyltransferase (menaquinone 8) (AMMQT8r)
   2-Demethylmenaquinone 8 + S-Adenosyl-L-methionine ⇌ S-Adenosyl-L-homocysteine + proton + Menaquinone 8  (cytosol)

9. S-adenosylmethione,2-demthylmenaquinone methyltransferase (menaquinone 7) (AMMQT72)
   S-Adenosyl-L-homocysteine + Menaquinol 7 + Nicotinamide adenine dinucleotide phosphate → 2-Demethylmenaquinone 7 + S-Adenosyl-L-methionine + Nicotinamide adenine dinucleotide phosphate - reduced  (cytosol)

10. 1,4-dihydroxy-2-naphthoate polyprenyltransferase (DHNAOT7), EC 2.5.1.74
   2-Demethylmenaquinone 7 + Carbon dioxide + Nicotinamide adenine dinucleotide - reduced + Diphosphate → 1,4-Dihydroxy-2-naphthoate + all-trans-Heptaprenyl diphosphate + Nicotinamide adenine dinucleotide  (cytosol)

11. 1,4-dihydroxy-2-naphthoate octaprenyltransferase (DHNAOT4), EC 2.5.1.74
   1,4-Dihydroxy-2-naphthoate + proton + all-trans-Octaprenyl diphosphate → 2-Demethylmenaquinol 8 + Carbon dioxide + Diphosphate  (cytosol)

12. S-adenosylmethione:2-demthylmenaquinole methyltransferase (menaquinone 8) (AMMQLT8), EC 2.1.1.163
   2-Demethylmenaquinol 8 + S-Adenosyl-L-methionine → S-Adenosyl-L-homocysteine + proton + Menaquinol 8  (cytosol)

13. 3-Dimethylubiquinonol 3-methyltransferase (DMQMT), EC 2.1.1.64
   2-Octaprenyl-3-methyl-5-hydroxy-6-methoxy-1,4-benzoquinol + S-Adenosyl-L-methionine → S-Adenosyl-L-homocysteine + proton + Ubiquinol-8  (cytosol)

14. 2-Octaprenyl-6-methoxy-benzoquinol methylase (OMBZLM), EC 2.1.1.201
   2-Octaprenyl-6-methoxy-1,4-benzoquinol + S-Adenosyl-L-methionine → 2-Octaprenyl-3-methyl-6-methoxy- 1,4-benzoquinol + S-Adenosyl-L-homocysteine + proton  (cytosol)

15. 2-Octaprenyl-3-methyl-6-methoxy-1,4-benzoquinol hydroxylase (anaerobic) (OMMBLHX3), EC 1.14.13.-
   2-Octaprenyl-3-methyl-6-methoxy- 1,4-benzoquinol + 2 ATP + 3 Water + Nicotinamide adenine dinucleotide → 2-Octaprenyl-3-methyl-5-hydroxy-6-methoxy-1,4-benzoquinol + 2 ADP + 3 proton + Nicotinamide adenine dinucleotide - reduced + 2 hydrogenphosphate  (cytosol)

16. naphthoate synthase (NPHS), EC 4.1.3.36
   O-Succinylbenzoyl-CoA → Coenzyme A + 1,4-Dihydroxy-2-naphthoate  (cytosol)

17. 2-octaprenyl-6-methoxyphenol hydroxylase (anaerobic) (OMPHHX3), EC 1.14.13.-
   2-Octaprenyl-6-methoxyphenol + 2 ATP + 3 Water + Nicotinamide adenine dinucleotide → 2-Octaprenyl-6-methoxy-1,4-benzoquinol + 2 ADP + 3 proton + Nicotinamide adenine dinucleotide - reduced + 2 hydrogenphosphate  (cytosol)

18. Octaprenyl-hydroxybenzoate decarboxylase (OPHBDC), EC 4.1.1.-
   3-Octaprenyl-4-hydroxybenzoate + proton → 2-Octaprenylphenol + Carbon dioxide  (cytosol)
   Genes: 1138897.3.1699_6.peg

19. 2-Octaprenylphenol hydroxylase (anaerobic) (OPHHX3)
   2-Octaprenylphenol + 2 ATP + 3 Water + Nicotinamide adenine dinucleotide → 2-Octaprenyl-6-hydroxyphenol + 2 ADP + 3 proton + Nicotinamide adenine dinucleotide - reduced + 2 hydrogenphosphate  (cytosol)